Urea cycle and metabolism of amino groups in Acinetobacter baumannii strain 470.2675
Subsystem of iCN718 strain model 470.2675, a genome-scale metabolic model of Acinetobacter baumannii strain 470.2675. It holds 20 reactions and 25 genes.

1. Glutamate 5-kinase (GLU5K), EC 2.7.2.11
   ATP C10H12N5O13P3 + L-Glutamate → ADP C10H12N5O10P2 + L-Glutamate 5-phosphate  (cytosol)
   Genes: ABAYE0962

2. Glutamate-5-semialdehyde dehydrogenase (G5SD), EC 1.2.1.41
   L-Glutamate 5-phosphate + H+ + NADPH → L-Glutamate 5-semialdehyde + NADP+ + Phosphate  (cytosol)
   Genes: ABAYE3276

3. L-glutamate 5-semialdehyde dehydratase (spontaneous) (G5SADs)
   L-Glutamate 5-semialdehyde ⇌ 1-Pyrroline-5-carboxylate + H2O + H+  (cytosol)

4. Pyrroline-5-carboxylate reductase (P5CR), EC 1.5.1.2
   1-Pyrroline-5-carboxylate + 2 H+ + NADPH ⇌ NADP+ + L-Proline  (cytosol)
   Genes: ABAYE2533 or ABAYE3151

5. Pyrroline-5-carboxylate reductase(nadh) (P5CRx), EC 1.5.1.2, 1.5.99.8
   1-Pyrroline-5-carboxylate + 2 H+ + NADH → NAD+ + L-Proline  (cytosol)
   Genes: ABAYE2533 or ABAYE3151

6. N-acetylglutamate synthase (ACGS), EC 2.3.1.1
   Acetyl-CoA + L-Glutamate → N-Acetyl-L-glutamate + CoA + H+  (cytosol)
   Genes: ABAYE3105 or ABAYE3839

7. Acetylglutamate kinase (ACGK), EC 2.7.2.8
   N-Acetyl-L-glutamate + ATP C10H12N5O13P3 → N-Acetyl-L-glutamyl 5-phosphate + ADP C10H12N5O10P2  (cytosol)
   Genes: ABAYE2927

8. N-acetyl-g-glutamyl-phosphate reductase (AGPR), EC 1.2.1.38
   N-Acetyl-L-glutamyl 5-phosphate + H+ + NADPH → N-Acetyl-L-glutamate 5-semialdehyde + NADP+ + Phosphate  (cytosol)
   Genes: ABAYE1653

9. Acetylornithine transaminase (ACOTA), EC 2.6.1.11
   N-Acetyl-L-glutamate 5-semialdehyde + L-Glutamate → N2-Acetyl-L-ornithine + 2-Oxoglutarate  (cytosol)
   Genes: ABAYE1625

10. Ornithine transacetylase (ORNTAC), EC 2.3.1.35
   N2-Acetyl-L-ornithine + L-Glutamate ⇌ N-Acetyl-L-glutamate + Ornithine  (cytosol)
   Genes: ABAYE3105

11. Ornithine carbamoyltransferase (OCBT), EC 2.1.3.3
   Carbamoyl phosphate + Ornithine → L-Citrulline + H+ + Phosphate  (cytosol)
   Genes: ABAYE1571

12. Argininosuccinate synthase (ARGSS), EC 6.3.4.5
   L-Aspartate + ATP C10H12N5O13P3 + L-Citrulline ⇌ AMP C10H12N5O7P + N(omega)-(L-Arginino)succinate + H+ + Diphosphate  (cytosol)
   Genes: ABAYE2641

13. Argininosuccinate lyase (ARGSL), EC 4.3.2.1
   N(omega)-(L-Arginino)succinate ⇌ L-Arginine + Fumarate  (cytosol)
   Genes: ABAYE3511

14. N4 AcetylaminobutanalNAD oxidoreductase (NABTNO), EC 1.2.1.3
   H2O + N4 Acetylaminobutanal C6H11NO2 + NAD+ ⇌ 4 Acetamidobutanoate C6H10NO3 + 2 H+ + NADH  (cytosol)
   Genes: ABAYE1028 or ABAYE1460 or ABAYE2333 or ABAYE2837

15. 4-Aminobutyraldehyde:NAD+ oxidoreductase (4ABUTD), EC 1.2.1, 1.2.1.3
   4-Aminobutanal + H2O + NADP+ ⇌ 4-Aminobutanoate + 2 H+ + NADPH  (cytosol)
   Genes: ABAYE1028 or ABAYE1460 or ABAYE2333 or ABAYE2837

16. Alpha-Aminobutyryl histidine hydrolase (AABHH), EC 3.4.13.18, 3.4.13.20, 3.4.13.3
   4-Aminobutanoate + L-Histidine ⇌ H2O + Homocarnosine  (cytosol)
   Genes: ABAYE1209

17. Methylthioadenosine nucleosidase (MTAN), EC 3.2.2.16, 3.2.2.9
   5-Methylthioadenosine + H2O ⇌ 5-Methylthio-D-ribose + Adenine  (cytosol)
   Genes: ABAYE3028 or ABAYE3846

18. GUANIDINOBUTANAMIDE-NH3-RXN (AMID), EC 3.5.1.4
   4 Guanidinobutanamide C5H13N4O + H2O ⇌ 4 Guanidinobutanoate C5H11N3O2 + Ammonium  (cytosol)
   Genes: ABAYE1700 or ABAYE2422

19. Urease (UREA), EC 3.5.1.5
   H2O + 2 H+ + Urea CH4N2O ⇌ CO2 + 2 Ammonium  (cytosol)
   Genes: ABAYE2776 and ABAYE2777 and ABAYE2778

20. Allophanate hydrolase (ALPHNH), EC 3.5.1.54
   Allophanate C2H3N2O3 + H2O + 3 H+ ⇌ 2 CO2 + 2 Ammonium  (cytosol)
   Genes: ABAYE2439